# Nucleotide excision repair - Listeria monocytogenes SLCC2479 (serotype 3c)
KEGG pathway lmoy03420
Organism: Listeria monocytogenes SLCC2479 (serotype 3c) (Prokaryotes > Bacteria > Bacilli > Listeria)
Genes are placed on KEGG's reference pathway by orthology. The organism may not use every step.
Class: Genetic Information Processing > Replication and repair

Genes:
mfd (LMOSLCC2479_0214): transcription-repair coupling factor [K03723; EC 5.6.2.4]
uvrA (LMOSLCC2479_2549): excinuclease ABC, subunit A [K03701]
uvrB (LMOSLCC2479_2550): excinuclease ABC, subunit B [K03702]
uvrC (LMOSLCC2479_1231): excinuclease ABC, C subunit [K03703]
pcrA (LMOSLCC2479_1823): ATP-dependent DNA helicase [K03657; EC 5.6.2.4]
polA (LMOSLCC2479_1627): DNA polymerase I [K02335; EC 2.7.7.7]
ligA (LMOSLCC2479_1822): DNA ligase, NAD-dependent [K01972; EC 6.5.1.2]
LMOSLCC2479_0156: DNA repair helicase family protein [K10844; EC 5.6.2.3]
